Path2Models BMID000000141667: Phenylalanine metabolism
Organism: Dickeya dadantii (strain Ech586)
18 reactions and 27 genes.
The model assigns no subsystems; reactions are grouped by the KEGG pathway of their KEGG reaction, so a group may be only a fragment of its pathway. Arrows are two-way because the pipeline did not curate directions.

1. L-Phenylalanine:2-oxoglutarate aminotransferase (MNXR32168_i), EC 2.6.1.1, 2.6.1.24, 2.6.1.42, 2.6.1.5, 2.6.1.57, 2.6.1.58, 2.6.1.60, 2.6.1.7, 2.6.1.9
   2-oxoglutarate + L-phenylalanine ⇌ keto-phenylpyruvate + L-glutamate  (intracellular)
   Genes: Dd586_3440 or Dd586_2271 or Dd586_1627 or MetaCyc_GHDW_1671_MONOMER

2. Phenylpyruvate:oxygen oxidoreductase (hydroxylating,decarboxylating) (MNXR4405_i), EC 1.13.11.27
   CO(2) + (2-hydroxyphenyl)acetate ⇌ keto-phenylpyruvate + dioxygen  (intracellular)
   Genes: Dd586_4206 or MetaCyc_GHDW_4309_MONOMER

3. L-Phenylalanine:oxygen 2-oxidoreductase (decarboxylating) (MNXR59176_i), EC 1.11.1.21, 1.11.1.7
   dioxygen + L-phenylalanine ⇌ CO(2) + 2-phenylacetamide  (intracellular)
   Genes: Dd586_1344

4. L-Phenylalanine:oxygen oxidoreductase (deaminating) (MNXR10200_i), EC 1.4.3.2
   H2O + dioxygen + L-phenylalanine ⇌ NH4(+) + keto-phenylpyruvate + hydrogen peroxide  (intracellular)
   Genes: Dd586_1627 or Dd586_2271 or Dd586_3440

5. D-phenylalanine:acceptor oxidoreductase (deaminating) (MNXR59246_i), EC 1.4.99.1
   H2O + D-phenylalanine zwitterion + an oxidized electron acceptor ⇌ NH4(+) + keto-phenylpyruvate + AH2  (intracellular)
   Genes: Dd586_1863 or Dd586_1996

6. L-phenylalanine:NAD+ oxidoreductase (deaminating) (MNXR7121_i), EC 1.4.1.20, 1.4.1.9
   H2O + NAD(+) + L-phenylalanine ⇌ H(+) + NADH(2-) + NH4(+) + keto-phenylpyruvate  (intracellular)
   Genes: Dd586_1627 or Dd586_2271 or Dd586_3440

7. acetaldehyde:NAD+ oxidoreductase (CoA-acetylating) (MNXR353_i), EC 1.2.1.10
   H(+) + NADH(2-) + acetyl-CoA(4-) ⇌ CoA + acetaldehyde + NAD(+)  (intracellular)
   Genes: Dd586_2144 or Dd586_3201 or MetaCyc_GHDW_2840_MONOMER or MetaCyc_GHDW_3273_MONOMER

8. (S)-3-hydroxyacyl-CoA:NAD+ oxidoreductase (MNXR60328_i), EC 1.1.1.157, 1.1.1.35
   H(+) + NADH(2-) + 3-oxoadipyl-CoA(5-) ⇌ 3-hydroxyadipyl-CoA + NAD(+)  (intracellular)
   Genes: Dd586_0200 or Dd586_2799

9. (3S)-3-hydroxyacyl-CoA hydro-lyase (MNXR60329_i), EC 4.2.1.17
   H2O + 2,3-didehydroadipoyl-CoA ⇌ 3-hydroxyadipyl-CoA  (intracellular)
   Genes: Dd586_0200 or Dd586_2799

10. D-Phenylalanine:2-oxoglutarate aminotransferase (MNXR14849_i), EC 2.6.1.21
   2-oxoglutarate + D-phenylalanine zwitterion ⇌ keto-phenylpyruvate + D-glutamate  (intracellular)
   Genes: Dd586_1307 or Dd586_2840

11. L-phenylalanine:pyruvate aminotransferase (MNXR8072_i), EC 2.6.1.58
   pyruvate + L-phenylalanine ⇌ keto-phenylpyruvate + L-alanine zwitterion  (intracellular)
   Genes: Dd586_1627 or Dd586_2271 or Dd586_3440

12. phenylacetyl-CoA:oxygen oxidoreductase (1,2-epoxidizing) (MNXR19040_i), EC 1.14.13.149
   H2O + 2-(1,2-epoxy-1,2-dihydrophenyl)acetyl-CoA + NADP(+) ⇌ H(+) + dioxygen + phenylacetyl-CoA(4-) + NADPH  (intracellular)

13. Phenylacetate:CoA ligase (MNXR4073_i), EC 6.2.1.-, 6.2.1.30
   diphosphate(3-) + AMP + phenylacetyl-CoA(4-) ⇌ CoA + ATP + phenylacetate  (intracellular)
   Genes: Dd586_0656

14. N-Benzoylglycine amidohydrolase (MNXR3787_i), EC 3.5.1.32
   benzoate + glycine ⇌ N-benzoylglycine + H2O  (intracellular)
   Genes: Dd586_1289 or Dd586_1862 or Dd586_2912 or MetaCyc_GHDW_1327_MONOMER or MetaCyc_GHDW_1908_MONOMER or MetaCyc_GHDW_2967_MONOMER

15. Succinyl-CoA:acetyl-CoA C-acyltransferase (MNXR209_i), EC 2.3.1.-, 2.3.1.16, 2.3.1.174
   CoA + 3-oxoadipyl-CoA(5-) ⇌ acetyl-CoA(4-) + succinyl-CoA(5-)  (intracellular)
   Genes: Dd586_0199 or Dd586_2800

16. 2-oxepin-2(3H)-ylideneacetyl-CoA hydrolyase (MNXR61239_i), EC 3.7.1.16
   H2O + oxepin-CoA ⇌ 3-oxo-5,6-dehydrosuberyl-CoA semialdehyde  (intracellular)

17. 3-oxo-5,6-dehydrosuberyl-CoA semialdehyde:NADP+ oxidoreductase (MNXR61234_i), EC 1.17.1.7
   H2O + 3-oxo-5,6-dehydrosuberyl-CoA semialdehyde + NADP(+) ⇌ 2 H(+) + 3-oxo-5,6-dehydrosuberyl-CoA + NADPH  (intracellular)

18. 2-(1,2-epoxy-1,2-dihydrophenyl)acetyl-CoA isomerase (MNXR19039_i), EC 5.3.3.18
   oxepin-CoA ⇌ 2-(1,2-epoxy-1,2-dihydrophenyl)acetyl-CoA  (intracellular)
   Genes: MetaCyc_GHDW_1459_MONOMER

Genes: Dd586_0656, Dd586_4206, MetaCyc_GHDW_4309_MONOMER, Dd586_3440, Dd586_2271, Dd586_1627, MetaCyc_GHDW_1671_MONOMER, Dd586_1307, Dd586_2840, Dd586_1863, Dd586_1996, Dd586_1289, Dd586_1862, Dd586_2912, MetaCyc_GHDW_1327_MONOMER, MetaCyc_GHDW_1908_MONOMER, MetaCyc_GHDW_2967_MONOMER, Dd586_1344, Dd586_0199, Dd586_2800, Dd586_2144, Dd586_3201, MetaCyc_GHDW_2840_MONOMER, MetaCyc_GHDW_3273_MONOMER, Dd586_0200, Dd586_2799, MetaCyc_GHDW_1459_MONOMER